Lactobacillus plantarum strain SRCM102022 (Tjmoutinho/Lactobacillus): Starch and sucrose metabolism
Organism: Lactiplantibacillus plantarum
10 reactions and 16 genes.
The model file names no subsystems; reactions are grouped by the subsystem or pathway that their identifiers have in BiGG, VMH, KEGG or MetaCyc, so a group may be only a fragment of its pathway.

1. ATP:alpha-D-glucose-1-phosphate adenylyltransferase, EC 2.7.7.27
   ATP + Glucose-1-phosphate <-> PPi + ADPglucose  (cytosol)
   Genes: 1590_._481_._peg_._20 and 1590_._481_._peg_._21

2. alpha,alpha-Trehalose:orthophosphate beta-D-glucosyltransferase, EC 2.4.1.64
   Phosphate + TRHL <-> D-Glucose + beta-D-Glucose 1-phosphate  (cytosol)
   Genes: 1590_._481_._peg_._1466 or 1590_._481_._peg_._168

3. Maltose:phosphate 1-beta-D-glucosyltransferase, EC 2.4.1.8
   Phosphate + Maltose <-> D-Glucose + beta-D-Glucose 1-phosphate  (cytosol)
   Genes: 1590_._481_._peg_._1466 or 1590_._481_._peg_._168

4. alpha,alpha-Trehalose-6-phosphate phosphoglucohydrolase, EC 3.2.1.122, 3.2.1.93
   H2O + Trehalose 6-phosphate <-> D-Glucose + D-glucose-6-phosphate  (cytosol)
   Genes: 1590_._481_._peg_._2037 or 1590_._481_._peg_._233

5. Maltodextrin glucosidase (maltotriose), EC 2.4.1.8, 3.2.1.20
   H2O + Amylotriose <-> D-Glucose + Maltose  (cytosol)
   Genes: 1590_._481_._peg_._161 or 1590_._481_._peg_._176 or 1590_._481_._peg_._179 or 1590_._481_._peg_._3097

6. maltose glucohydrolase, EC 3.2.1.20
   H2O + Maltose -> 2 D-Glucose  (cytosol)
   Genes: (1590_._481_._peg_._161 or 1590_._481_._peg_._176 or 1590_._481_._peg_._179 or 1590_._481_._peg_._3097) or 1590_._481_._peg_._3010 or 1590_._481_._peg_._3101

7. beta-D-Glucose 1-phosphate 1,6-phosphomutase, EC 5.4.2.6
   beta-D-Glucose 1-phosphate <-> beta-D-Glucose 6-phosphate  (cytosol)
   Genes: (1590_._481_._peg_._27 or 1590_._481_._peg_._69) or (1590_._481_._peg_._27 or 1590_._481_._peg_._69)

8. cellobiose glucohydrolase, EC 3.2.1.21
   H2O + CELB -> 2 beta-D-Glucose  (cytosol)
   Genes: 1590_._481_._peg_._3099

9. 3-phospho-D-glyceroyl-phosphate:alpha-D-glucose-1-phosphate 6-phosphotransferase, EC 2.7.1.106
   H+ + Glucose-1-phosphate + 1,3-Bisphospho-D-glycerate <-> 3-Phosphoglycerate + alpha-D-glucose-1,6-biphosphate  (cytosol)
   Genes: 1590_._481_._peg_._1615

10. cellobiose glucohydrolase, EC 3.2.1.21, 3.2.1.74
   H2O + CELB -> 2 D-Glucose  (cytosol)
   Genes: 1590_._481_._peg_._3099